A KEGG organism pathway
Organism: Microcystis panniformis (Prokaryotes > Bacteria > Cyanobacteriota > Microcystis)
The steps and any description are KEGG's general ones. This genome's genes are matched to them by orthology.

Reactions:
- Acetaldehyde => Acetyl-CoA. Acetaldehyde + CoA + NAD+ <=> Acetyl-CoA + NADH + H+ (R00228, EC 1.2.1.10). Catalysed by acetaldehyde dehydrogenase / alcohol dehydrogenase: VL20_2768.
- Phenol => 4-Hydroxybenzoate. 4-Hydroxybenzoate <=> Phenol + CO2 (R01238, EC 4.1.1.61). Catalysed by flavin prenyltransferase: VL20_3444.
- 1-Hydroxymethylnaphthalene => 1-Naphthaldehyde. 1-Hydroxymethylnaphthalene + NAD+ <=> 1-Naphthaldehyde + NADH + H+ (R06917, EC 1.1.1.1). Catalysed by S-(hydroxymethyl)glutathione dehydrogenase / alcohol dehydrogenase: VL20_5043; acetaldehyde dehydrogenase / alcohol dehydrogenase: VL20_2768.
- (2-Naphthyl)methanol => 2-Naphthaldehyde. (2-Naphthyl)methanol + NAD+ <=> 2-Naphthaldehyde + NADH + H+ (R06927, EC 1.1.1.1). Catalysed by S-(hydroxymethyl)glutathione dehydrogenase / alcohol dehydrogenase: VL20_5043; acetaldehyde dehydrogenase / alcohol dehydrogenase: VL20_2768.

Name of this pathway: Degradation of aromatic compounds - Microcystis panniformis
KEGG pathway mpk01220
Class: Pathway map
